Cardiolipin Biosynthesis CL(12:0/a-13:0/i-17:0/18:2(9Z,11Z)) (SMP0266403)

Organism: Mus musculus
Category: Metabolite Pathway / Metabolic

Summary
Cardiolipin (CL) is an important component of the inner mitochondrial membrane where it constitutes about 20% of the total lipid composition. It is essential for the optimal function of numerous enzymes that are involved in mitochondrial energy metabolism (Wikipedia). Cardiolipin biosynthesis occurs mainly in the mitochondria, but there also exists an alternative synthesis route for CDP-diacylglycerol that takes place in the endoplasmic reticulum. This second route may supplement this pathway. All membrane-localized enzymes are coloured dark green in the image. First, dihydroxyacetone phosphate (or glycerone phosphate) from glycolysis is used by the cytosolic enzyme glycerol-3-phosphate dehydrogenase [NAD(+)] to synthesize sn-glycerol 3-phosphate. Second, the mitochondrial outer membrane enzyme glycerol-3-phosphate acyltransferase esterifies an acyl-group to the sn-1 position of sn-glycerol 3-phosphate to form 1-acyl-sn-glycerol 3-phosphate (lysophosphatidic acid or LPA). Third, the enzyme 1-acyl-sn-glycerol-3-phosphate acyltransferase converts LPA into phosphatidic acid (PA or 1,2-diacyl-sn-glycerol 3-phosphate) by esterifying an acyl-group to the sn-2 position of the glycerol backbone. PA is then transferred to the inner mitochondrial membrane to continue cardiolipin synthesis. Fourth, magnesium-dependent phosphatidate cytidylyltransferase catalyzes the conversion of PA into CDP-diacylglycerol. Fifth, CDP-diacylglycerol--glycerol-3-phosphate 3-phosphatidyltransferase synthesizes phosphatidylglycerophosphate (PGP). Sixth, phosphatidylglycerophosphatase and protein-tyrosine phosphatase dephosphorylates PGP to form phosphatidylglycerol (PG). Last, cardiolipin synthase catalyzes the synthesis of cardiolipin by transferring a phosphatidyl group from a second CDP-diacylglycerol to PG. It requires a divalent metal cation cofactor.

References
PMID 3027100, PMID 3755721, PMID 3015943, PMID 1721057, PMID 16682971, PMID 16141072